EMBL GEMs Lactobacillus camelliae DSM 22697 JCM 13995: Glycolysis / Gluconeogenesis
Organism: Lactobacillus camelliae DSM 22697 JCM 13995
16 reactions and 25 genes.
The model file names no subsystems; reactions are grouped by the subsystem or pathway that their identifiers have in BiGG, VMH, KEGG or MetaCyc, so a group may be only a fragment of its pathway.

- Ethanol + NADP+ <-> Acetaldehyde + H+ + NADPH in the cytosol. Alcohol dehydrogenase (ethanol, NADP) (EC 1.1.1.1, 1.1.1.184, 1.1.1.2), encoded by WP_054662641.1.
- D-Glycerate 2-phosphate <-> H2O + Phosphoenolpyruvate in the cytosol. Enolase (EC 4.2.1.11), encoded by WP_054665239.1.
- ADP + H+ + Phosphoenolpyruvate -> ATP + Pyruvate in the cytosol. Pyruvate kinase (EC 2.7.1.40), encoded by WP_054661278.1.
- L-Lactate + NAD+ <-> H+ + NADH + Pyruvate in the cytosol. L-lactate dehydrogenase (EC 1.1.1.27), encoded by WP_082397671.1.
- D-Glycerate 2-phosphate <-> 3-Phospho-D-glycerate in the cytosol. Phosphoglycerate mutase (EC 5.4.2.12), encoded by WP_054662209.1 or WP_054663682.1 or WP_054664086.1 or WP_054664123.1 or WP_054665006.1 or WP_082397694.1.
- 3-Phospho-D-glycerate + ATP <-> 3-Phospho-D-glyceroyl phosphate + ADP in the cytosol. Phosphoglycerate kinase (EC 2.7.2.3), encoded by WP_054661732.1.
- Glyceraldehyde 3-phosphate + NAD+ + Phosphate <-> 3-Phospho-D-glyceroyl phosphate + H+ + NADH in the cytosol. Glyceraldehyde-3-phosphate dehydrogenase (EC 1.2.1.59), encoded by WP_054661729.1.
- D-Fructose 1,6-bisphosphate <-> Dihydroxyacetone phosphate + Glyceraldehyde 3-phosphate in the cytosol. Fructose-bisphosphate aldolase (EC 4.1.2.13), encoded by WP_054664764.1 or WP_054665807.1.
- Dihydroxyacetone phosphate <-> Glyceraldehyde 3-phosphate in the cytosol. Triose-phosphate isomerase (EC 5.3.1.1), encoded by WP_054661735.1.
- D-Glucose 6-phosphate + H2O -> D-Glucose + Phosphate in the cytosol. Glucose-6-phosphate phosphatase (EC 3.1.3.9), encoded by WP_054663798.1 or WP_082397820.1.
- ATP + D-Glucose -> ADP + D-Glucose 6-phosphate + H+ in the cytosol. Hexokinase (D-glucose:ATP) (EC 2.7.1.2), encoded by WP_054662953.1 or WP_054664017.1 or WP_054666302.1 or WP_082397866.1.
- D-Glucose 6-phosphate <-> D-Fructose 6-phosphate in the cytosol. Glucose-6-phosphate isomerase (EC 5.3.1.9), encoded by WP_054664542.1.
- ATP + D-Fructose 6-phosphate -> ADP + D-Fructose 1,6-bisphosphate + H+ in the cytosol. Phosphofructokinase (EC 2.7.1.11), encoded by WP_054661781.1.
- Glycogen + Phosphate -> D-Glucose 1-phosphate in the cytosol. Glycogen phosphorylase, no gene assigned.
- ATP + D-Glucose 1-phosphate + H+ -> ADPglucose + Diphosphate in the cytosol. Glucose-1-phosphate adenylyltransferase (EC 2.7.7.27), encoded by WP_054661260.1 or WP_054661663.1.
- ADPglucose -> ADP + Glycogen + H+ in the cytosol. Glycogen synthase (ADPGlc) (EC 2.4.1.21), no gene assigned.

Genes: WP_054662641.1, WP_054665239.1, WP_054664764.1, WP_054665807.1, WP_054663798.1, WP_082397820.1, WP_054661729.1, WP_054661260.1, WP_054661663.1, WP_054662953.1, WP_054664017.1, WP_054666302.1, WP_082397866.1, WP_082397671.1, WP_054661781.1, WP_054664542.1, WP_054661732.1, WP_054662209.1, WP_054663682.1, WP_054664086.1, WP_054664123.1, WP_054665006.1, WP_082397694.1, WP_054661278.1, WP_054661735.1